AGORA 1.03 Lactobacillus paracasei subsp. paracasei ATCC 25302: Purine catabolism
Organism: Lactobacillus paracasei subsp. paracasei ATCC 25302
11 reactions and 7 genes.

1. 5aizc decarboxylase (5AIZCDC)
   5-amino-1-(5-phospho-D-ribosyl)imidazole-4-carboxylate + H+ => 5-amino-1-(5-phospho-D-ribosyl)imidazole + CO2  (cytosol)
   Genes: 525337.3.peg.339 or (525337.3.peg.737 and 525337.3.peg.738)

2. Adenosine Deaminase (ADA), EC 3.5.4.4
   Adenosine + H2O + H+ => Inosine + Ammonium  (cytosol)
   Genes: 525337.3.peg.1583

3. Purine-Nucleoside Phosphorylase (Inosine) (PUNP5), EC 2.4.2.1, 2.4.2.15
   Inosine + phosphate <=> Hypoxanthine + alpha-D-Ribose 1-phosphate  (cytosol)
   Genes: 525337.3.peg.1038

4. Purine-Nucleoside Phosphorylase (Deoxyinosine) (PUNP6), EC 2.4.2.1, 2.4.2.4
   Deoxyinosine + phosphate <=> 2-Deoxy-D-ribose 1-phosphate + Hypoxanthine  (cytosol)
   Genes: 525337.3.peg.1038

5. Purine-Nucleoside Phosphorylase (Deoxyadenosine) (PUNP2), EC 2.4.2.1
   2-deoxyadenosine + phosphate <=> 2-Deoxy-D-ribose 1-phosphate + Adenine  (cytosol)
   Genes: 525337.3.peg.1038

6. Purine-Nucleoside Phosphorylase (Deoxyguanosine) (PUNP4), EC 2.4.2.1, 2.4.2.4
   Deoxyguanosine + phosphate <=> 2-Deoxy-D-ribose 1-phosphate + Guanine  (cytosol)
   Genes: 525337.3.peg.1038

7. Purine-Nucleoside Phosphorylase (Guanosine) (PUNP3), EC 2.4.2.1, 2.4.2.15
   Guanosine + phosphate <=> Guanine + alpha-D-Ribose 1-phosphate  (cytosol)
   Genes: 525337.3.peg.1038

8. R06605 (unclear reaction, KEGG) (ALLTNRS)
   5-Hydroxy-2-oxo-4-ureido-2,5-dihydro-1H-imidazole-5-carboxylate + H+ => (R)-Allantoin + CO2  (cytosol)

9. 2-oxo-4-hydroxy-4-carboxy-5-ureidoimidazoline decarboxylase (ALLTNS)
   5-Hydroxy-2-oxo-4-ureido-2,5-dihydro-1H-imidazole-5-carboxylate + H+ => Allantoin + CO2  (cytosol)

10. RE3352C
   5-Hydroxyisourate + H2O <=> Allantoin + CO2  (cytosol)

11. xanthine phosphoribosyltransferase (XPPT), EC 2.4.2.22, 2.4.2.8
   5-Phospho-alpha-D-ribose 1-diphosphate + Xanthine => Diphosphate + Xanthosine 5-phosphate  (cytosol)
   Genes: 525337.3.peg.1958 or 525337.3.peg.341

Genes: 525337.3.peg.339, 525337.3.peg.737, 525337.3.peg.738, 525337.3.peg.1583, 525337.3.peg.1038, 525337.3.peg.1958, 525337.3.peg.341